Lactobacillus reuteri strain 111l (Tjmoutinho/Lactobacillus): Histidine metabolism
Organism: Limosilactobacillus reuteri
4 reactions and 4 genes.
The model file names no subsystems; reactions are grouped by the subsystem or pathway that their identifiers have in BiGG, VMH, KEGG or MetaCyc, so a group may be only a fragment of its pathway.

reaction | equation | compartment | EC | gene rule | PMID
beta-Alanyl-N(pai)-methyl-L-histidine hydrolase | H2O + Anserine <=> beta-Alanine + 1-Methylhistidine | cytosol | 3.4.13.20, 3.4.13.5 | 1598_._331_._peg_._614 | -
N-Formimino-L-glutamate formiminohydrolase | L-Glutamate + Formamide => H2O + N-Formimino-L-glutamate | cytosol | 3.5.3.8 | 1598_._331_._peg_._2040 | -
5-Formiminotetrahydrofolate:L-glutamate N-formiminotransferase | L-Glutamate + 5-Formiminotetrahydrofolate <=> Tetrahydrofolate + N-Formimino-L-glutamate | cytosol | 2.1.2.5 | 1598_._331_._peg_._2172 | -
D-erythro-1-(Imidazol-4-yl)glycerol 3-phosphate hydro-lyase | D-erythro-imidazol-glycerol-phosphate => H2O + imidazole acetol-phosphate | cytosol | 4.2.1.19 | 1598_._331_._peg_._646 | -